Cardiolipin Biosynthesis CL(i-13:0/19:0/a-21:0/23:0) (SMP0245597, PW247353)

Organism: Homo sapiens
Category: Metabolite Pathway / Metabolic

Reactions among these elements:
1. Dihydroxyacetone phosphate + NADH => Glycerol 3-phosphate + NAD; catalysed by Glycerol-3-phosphate dehydrogenase [NAD(+)], cytoplasmic (GPD1)
2. Isotridecanoyl-CoA + Glycerol 3-phosphate => Coenzyme A + LysoPA(i-13:0/0:0); catalysed by Glycerol-3-phosphate acyltransferase (GPAM)

Proteins:
Glycerol-3-phosphate dehydrogenase [NAD(+)], cytoplasmic (GPD1, P21695); 1-Acyl-sn-glycerol-3-phosphate acyltransferase epsilon (AGPAT5, Q9NUQ2); Phosphatidate cytidylyltransferase 2 (CDS2, O95674); CDP-diacylglycerol--glycerol-3-phosphate 3-phosphatidyltransferase, mitochondrial (PGS1, Q32NB8); Phosphatidylglycerophosphatase and protein-tyrosine phosphatase 1 (PTPMT1, Q8WUK0); Cardiolipin synthase (CRLS1, Q9UJA2); Glycerol-3-phosphate acyltransferase

Genes in the diagram:
GPAM

Metabolites:
Coenzyme A; Cytidine monophosphate; Cytidine triphosphate; Dihydroxyacetone phosphate; Glycerol 3-phosphate; Hydrogen Ion; Isotridecanoyl-CoA; LysoPA(i-13:0/0:0); NAD; NADH; Nonadecanoyl-CoA; PG(16:0/16:0); Phosphate; Pyrophosphate; Water

Description:
Cardiolipin (CL) is an important component of the inner mitochondrial membrane where it constitutes about 20% of the total lipid composition. It is essential for the optimal function of numerous enzymes that are involved in mitochondrial energy metabolism (Wikipedia). Cardiolipin biosynthesis occurs mainly in the mitochondria, but there also exists an alternative synthesis route for CDP-diacylglycerol that takes place in the endoplasmic reticulum. This second route may supplement this pathway. All membrane-localized enzymes are coloured dark green in the image. First, dihydroxyacetone phosphate (or glycerone phosphate) from glycolysis is used by the cytosolic enzyme glycerol-3-phosphate dehydrogenase [NAD(+)] to synthesize sn-glycerol 3-phosphate. Second, the mitochondrial outer membrane enzyme glycerol-3-phosphate acyltransferase esterifies an acyl-group to the sn-1 position of sn-glycerol 3-phosphate to form 1-acyl-sn-glycerol 3-phosphate (lysophosphatidic acid or LPA). Third, the enzyme 1-acyl-sn-glycerol-3-phosphate acyltransferase converts LPA into phosphatidic acid (PA or 1,2-diacyl-sn-glycerol 3-phosphate) by esterifying an acyl-group to the sn-2 position of the glycerol backbone. PA is then transferred to the inner mitochondrial membrane to continue cardiolipin synthesis. Fourth, magnesium-dependent phosphatidate cytidylyltransferase catalyzes the conversion of PA into CDP-diacylglycerol. Fifth, CDP-diacylglycerol--glycerol-3-phosphate 3-phosphatidyltransferase synthesizes phosphatidylglycerophosphate (PGP). Sixth, phosphatidylglycerophosphatase and protein-tyrosine phosphatase dephosphorylates PGP to form phosphatidylglycerol (PG). Last, cardiolipin synthase catalyzes the synthesis of cardiolipin by transferring a phosphatidyl group from a second CDP-diacylglycerol to PG. It requires a divalent metal cation cofactor.

References:
PMID 16678169, PMID 21173190, PMID 22409430, PMID 18238778, PMID 16460752, PMID 24549054, PMID 7772607, PMID 14702039, PMID 17974005